One subsystem of Gut microbiome atlas model msp_0055, a genome-scale metabolic model of Firmicutes bacterium CAG:65 / [Clostridium] sp. 2789STDY5608883 (metagenomic species pangenome msp_0055): 22 reactions.
The model file names no subsystems; reactions are grouped by the subsystem or pathway that their identifiers have in BiGG, VMH, KEGG or MetaCyc, so a group may be only a fragment of its pathway.

reaction | equation | compartment | EC | gene rule | PMID
UTP:alpha-D-glucose-1-phosphate uridylyltransferase | UTP + Glucose-1-phosphate ⇌ PPi + UDP-glucose | cytosol | 2.7.7.9 | - | -
UDPglucose:NAD+ oxidoreductase | H2O + 2 NAD + UDP-glucose → 2 NADH + 3 H+ + UDPglucuronate | cytosol | 1.1.1.22 | - | -
D-xylose:NADP+ 1-oxidoreductase | NADP + Xylose ⇌ NADPH + H+ + D-Xylonolactone | cytosol | 1.1.1.179 | - | -
ATP:D-ribulose 5-phosphotransferase | ATP + D-Ribulose → ADP + D-Ribulose5-phosphate | cytosol | 2.7.1.16, 2.7.1.47 | - | -
D-Altronate hydro-lyase | D-Altronate → H2O + 2-keto-3-deoxygluconate | cytosol | 4.2.1.7 | - | -
ATP:D-xylulose 5-phosphotransferase | ATP + D-Lyxulose → ADP + D-Xylulose5-phosphate | cytosol | 2.7.1.17 | - | -
L-ribulose-5-phosphate 4-epimerase | L-ribulose-5-phosphate ⇌ D-Xylulose5-phosphate | cytosol | 5.1.3.4 | - | -
L-Arabinose ketol-isomerase | L-Arabinose ⇌ L-Ribulose | cytosol | 5.3.1.4 | - | -
ATP:L-ribulose 5-phosphotransferase | ATP + L-Ribulose → ADP + L-ribulose-5-phosphate | cytosol | 2.7.1.16 | - | -
ATP:L-rhamnulose 1-phosphotransferase | ATP + L-Lyxulose ⇌ ADP + L-Xylulose 1-phosphate | cytosol | 2.7.1.5 | - | -
L-Xylulose 1-phosphate lactaldehyde-lyase | L-Xylulose 1-phosphate → Glycerone-phosphate + Glycolaldehyde | cytosol | 4.1.2.19 | - | -
Xylitol:NADP+ 4-oxidoreductase (L-xylulose-forming) | NADPH + H+ + L-Lyxulose → NADP + Xylitol | cytosol | 1.1.1.10 | - | -
D-Mannonate:NAD+ 5-oxidoreductase | NAD + D-Mannonate ⇌ NADH + H+ + D-Fructuronate | cytosol | 1.1.1.57 | - | -
D-Glucuronate ketol-isomerase | Glucuronate ⇌ D-Fructuronate | cytosol | 5.3.1.12 | - | -
D-Altronate:NAD+ 3-oxidoreductase | NAD + D-Altronate ⇌ NADH + H+ + D-Tagaturonate | cytosol | 1.1.1.58 | - | -
D-Galacturonate ketol-isomerase | D-Galacturonate ⇌ D-Tagaturonate | cytosol | 5.3.1.12 | - | -
4-(4-Deoxy-alpha-D-gluc-4-enuronosyl)-D-galacturonate lyase | 4-(4-Deoxy-alpha-D-gluc-4-enuronosyl)-D-galacturonate → 2 5-Dehydro-4-deoxy-D-glucuronate | cytosol | 4.2.2.6 | - | -
5-Dehydro-4-deoxy-D-glucuronate ketol-isomerase | 5-Dehydro-4-deoxy-D-glucuronate ⇌ 2,5-Diketo-3-deoxy-D-gluconate | cytosol | 5.3.1.17 | - | -
2-Dehydro-3-deoxy-D-gluconate:NAD+ 5-oxidoreductase | NADH + H+ + 2,5-Diketo-3-deoxy-D-gluconate → NAD + 2-keto-3-deoxygluconate | cytosol | 1.1.1.125, 1.1.1.127 | - | -
D-mannonate hydro-lyase | D-Mannonate → H2O + 2-keto-3-deoxygluconate | cytosol | 4.2.1.8 | - | -
rxn05122 | H2O + Digalacturonate → 2 D-Galacturonate | cytosol | 3.2.1.67 | - | -
beta-D-Glucuronoside glucuronosohydrolase | H2O + Glucuronide → Alcohol + Glucuronate | cytosol | 3.2.1.31 | - | -

Subsystem: Pentose and glucuronate interconversions